One subsystem of EMBL GEMs Ralstonia pickettii 12J, a genome-scale metabolic model of Ralstonia pickettii 12J: 4 reactions and 5 genes.
The model file names no subsystems; reactions are grouped by the subsystem or pathway that their identifiers have in BiGG, VMH, KEGG or MetaCyc, so a group may be only a fragment of its pathway.

1. Adenosine 5'-phosphosulfate reductase;, EC 1.8.4.10
   Adenosine 5'-phosphosulfate + Reduced thioredoxin => AMP + 2 H+ + Sulfite + Oxidized thioredoxin  (cytosol)
   Genes: WP_004632050.1

2. Sulfite reductase (NADPH2), EC 1.8.1.2
   5 H+ + 3 Nicotinamide adenine dinucleotide phosphate - reduced + Sulfite => 3 H2O + Hydrogen sulfide + 3 Nicotinamide adenine dinucleotide phosphate  (cytosol)
   Genes: WP_009241287.1 and WP_012430301.1

3. FMNH2 dependent monooxygenase
   Reduced FMN + O2 + Taurine => Aminoacetaldehyde + FMN + H+ + H2O + Sulfite  (cytosol)
   Genes: WP_012435416.1

4. Aminoacetaldehyde oxidation
   Aminoacetaldehyde + H2O + Nicotinamide adenine dinucleotide => Glycine + 2 H+ + Nicotinamide adenine dinucleotide - reduced  (cytosol)
   Genes: WP_012430470.1

Subsystem: Sulfur metabolism